1834207.0 (lanl/friendlyNets): Fatty acid biosynthesis
Organism: Erysipelotrichaceae bacterium I46
23 reactions and 8 genes.
The model file names no subsystems; reactions are grouped by the subsystem or pathway that their identifiers have in BiGG, VMH, KEGG or MetaCyc, so a group may be only a fragment of its pathway.

reaction | equation | compartment | EC | gene rule | PMID
rxn05334_c0: (3R)-3-Hydroxybutanoyl-[acyl-carrier-protein] hydro-lyase | (R)-3-Hydroxyoctanoyl-[acyl-carrier protein] ⇌ (2E)-Octenoyl-[acp] + H2O | cytosol | 2.3.1.85, 2.3.1.86, 4.2.1.58 | WP_009588610.1 | -
rxn05329_c0: (3R)-3-Hydroxybutanoyl-[acyl-carrier-protein] hydro-lyase | (R)-3-Hydroxybutanoyl-[acyl-carrier protein] ⇌ But-2-enoyl-[acyl-carrier protein] + H2O | cytosol | 4.2.1.58 | WP_009588610.1 | -
rxn05335_c0: (3R)-3-Hydroxypalmitoyl-[acyl-carrier-protein] hydro-lyase | HMA ⇌ (2E)-Tetradecenoyl-[acp] + H2O | cytosol | 2.3.1.85, 2.3.1.86, 4.2.1.59 | WP_009588610.1 | -
rxn05336_c0: (3R)-3-Hydroxypalmitoyl-[acyl-carrier-protein]:NADP+ oxidoreductase | R-3-hydroxypalmitoyl-acyl-carrierprotein- + NADP ⇌ 3-oxohexadecanoyl-acp + NADPH | cytosol | 1.1.1.100, 2.3.1.85, 2.3.1.86 | WP_002609696.1 | -
rxn05340_c0: (3R)-3-Hydroxydodecanoyl-[acyl-carrier-protein]:NADP+ oxidoreductase | D-3-Hydroxydodecanoyl-[acp] + NADP ⇌ NADPH + 3-oxododecanoyl-acp | cytosol | 1.1.1.100, 2.3.1.85, 2.3.1.86 | WP_002609696.1 | -
rxn05338_c0: (3R)-3-Hydroxydecanoyl-[acyl-carrier-protein]:NADP+ oxidoreductase | (R)-3-Hydroxydecanoyl-[acyl-carrier protein] + NADP ⇌ 3-oxodecanoyl-acp + NADPH + H+ | cytosol | 1.1.1.100, 2.3.1.85, 2.3.1.86 | WP_002609696.1 | -
rxn05337_c0: (3R)-3-Hydroxyhexanoyl-[acyl-carrier-protein]:NADP+ oxidoreductase | D-3-Hydroxyhexanoyl-[acp] + NADP ⇌ NADPH + 3-Oxohexanoyl-[acp] | cytosol | 1.1.1.100, 2.3.1.85, 2.3.1.86 | WP_002609696.1 | -
rxn05330_c0: (3R)-3-Hydroxybutanoyl-[acyl-carrier-protein] hydro-lyase | D-3-Hydroxyhexanoyl-[acp] ⇌ (2E)-Hexenoyl-[acp] + H2O | cytosol | 2.3.1.85, 2.3.1.86, 4.2.1.58 | WP_009588610.1 | -
rxn05339_c0: (3R)-3-Hydroxybutanoyl-[acyl-carrier protein]:NADP+ oxidoreductase | NADP + (R)-3-Hydroxybutanoyl-[acyl-carrier protein] ⇌ NADPH + Acetoacetyl-ACP | cytosol | 1.1.1.100, 2.3.1.85, 2.3.1.86 | WP_002609696.1 | -
rxn05342_c0: (3R)-3-Hydroxytetradecanoyl-[acyl-carrier-protein]:NADP+ oxidoreductase | NADP + HMA ⇌ NADPH + 3-oxotetradecanoyl-acp | cytosol | 1.1.1.100, 2.3.1.85, 2.3.1.86 | WP_002609696.1 | -
rxn05331_c0: (3R)-3-Hydroxybutanoyl-[acyl-carrier-protein] hydro-lyase | D-3-Hydroxydodecanoyl-[acp] ⇌ (2E)-Dodecenoyl-[acp] + H2O | cytosol | 2.3.1.85, 2.3.1.86, 4.2.1.58 | WP_009588610.1 | -
rxn00533_c0: Acetyl-CoA:carbon-dioxide ligase (ADP-forming) | ATP + Acetyl-CoA + H2CO3 → ADP + Phosphate + H+ + Malonyl-CoA | cytosol | 6.4.1.2 | WP_065531914.1 or WP_065531913.1 | -
rxn05465_c0: Malonyl-CoA:[acyl-carrier-protein] S-malonyltransferase | H+ + Malonyl-CoA + ACP ⇌ CoA + Malonyl-acyl-carrierprotein- | cytosol | 2.3.1.39, 2.3.1.85, 2.3.1.86 | WP_002609679.1 or WP_083745902.1 | -
rxn05346_c0: butyryl-[acyl-carrier protein]:malonyl-[acyl-carrier-protein] C-acyltransferase (decarboxylating) | Butyryl-ACP + Malonyl-acyl-carrierprotein- → 3-Oxohexanoyl-[acp] + CO2 + ACP | cytosol | 2.3.1.179, 2.3.1.180, 2.3.1.41 | WP_065531910.1 | -
rxn05349_c0: acetyl-CoA:[acyl-carrier-protein] S-acetyltransferase | Acetyl-CoA + ACP ⇌ CoA + Acetyl-ACP | cytosol | 2.3.1.179, 2.3.1.180, 2.3.1.38 | WP_002609679.1 | -
rxn05347_c0: Acyl-[acyl-carrier-protein]:malonyl-[acyl-carrier-protein] C-acyltransferase (decarboxylating) | Acetyl-ACP + Malonyl-acyl-carrierprotein- → CO2 + Acetoacetyl-ACP + ACP | cytosol | 2.3.1.179, 2.3.1.180, 2.3.1.41 | WP_065531910.1 | -
rxn05350_c0: hexanoyl-[acyl-carrier protein]:malonyl-[acyl-carrier-protein] C-acyltransferase (decarboxylating) | Hexanoyl-ACP + H+ + Malonyl-acyl-carrierprotein- → 3-oxooctanoyl-acp + CO2 + ACP | cytosol | 2.3.1.179, 2.3.1.180, 2.3.1.41 | WP_065531910.1 | -
rxn05341_c0: (3R)-3-Hydroxyoctanoyl-[acyl-carrier-protein]:NADP+ oxidoreductase | NADP + (R)-3-Hydroxyoctanoyl-[acyl-carrier protein] ⇌ NADPH + H+ + 3-oxooctanoyl-acp | cytosol | 1.1.1.100, 2.3.1.85, 2.3.1.86 | WP_002609696.1 | -
rxn08766_c0: FabH | Acetyl-CoA + Malonyl-acyl-carrierprotein- → Acetoacetyl-ACP + CoA + CO2 | cytosol | 2.3.1.180 | WP_002609688.1 | -
rxn05348_c0: Decanoyl-[acyl-carrier protein]:malonyl-[acyl-carrier-protein] C-acyltransferase (decarboxylating) | Decanoyl-ACP + Malonyl-acyl-carrierprotein- → 3-oxododecanoyl-acp + CO2 + ACP | cytosol | 2.3.1.179, 2.3.1.180, 2.3.1.41 | WP_065531910.1 | -
rxn05345_c0: dodecanoyl-[acyl-carrier-protein]:malonyl-[acyl-carrier-protein] C-acyltransferase (decarboxylating) | Dodecanoyl-ACP + Malonyl-acyl-carrierprotein- → 3-oxotetradecanoyl-acp + CO2 + ACP | cytosol | 2.3.1.179, 2.3.1.180, 2.3.1.41 | WP_065531910.1 | -
rxn05344_c0: Tetradecanoyl-[acyl-carrier protein]:malonyl-[acyl-carrier-protein] C-acyltransferase (decarboxylating) | Myristoyl-ACP + Malonyl-acyl-carrierprotein- → CO2 + 3-oxohexadecanoyl-acp + ACP | cytosol | 2.3.1.179, 2.3.1.180, 2.3.1.41 | WP_065531910.1 | -
rxn05343_c0: Octanoyl-[acyl-carrier protein]:malonyl-[acyl-carrier-protein] C-acyltransferase (decarboxylating) | Octanoyl-ACP + Malonyl-acyl-carrierprotein- → CO2 + 3-oxodecanoyl-acp + ACP | cytosol | 2.3.1.179, 2.3.1.180, 2.3.1.41 | WP_065531910.1 | -

Genes: WP_009588610.1, WP_065531910.1, WP_002609688.1, WP_002609696.1, WP_002609679.1, WP_083745902.1, WP_065531914.1, WP_065531913.1